One subsystem of output_orthofinder_from_HS (PaulineGHG/aucomana), a genome-scale metabolic model of an organism or community that the file does not name: 8 reactions and 8 genes.

reaction | equation | compartment | EC | gene rule | PMID
5,10-methenyltetrahydrofolate synthetase | a (6S)-5-formyltetrahydrofolate + ATP => a 5,10-methenyltetrahydrofolate + ADP + phosphate | cytosol | - | EC042_3122 | -
methylenetetrahydrofolate dehydrogenase/methenyltetrahydrofolate cyclohydrolase | a 5,10-methenyltetrahydrofolate + H2O <=> an N10-formyltetrahydrofolate + H+ | cytosol | - | EC042_0572 | -
methylenetetrahydrofolate dehydrogenase/methenyltetrahydrofolate cyclohydrolase | a 5,10-methylenetetrahydrofolate + NADP+ <=> a 5,10-methenyltetrahydrofolate + NADPH | cytosol | - | EC042_0572 | -
methionine synthase | L-homocysteine + a 5-methyltetrahydrofolate => L-methionine + a tetrahydrofolate | cytosol | - | EC042_4381 and EC042_0756 | -
glycine cleavage system H protein | glycine + a tetrahydrofolate + NAD+ <=> a 5,10-methylenetetrahydrofolate + ammonium + CO2 + NADH | cytosol | - | EC042_3115 | -
serine hydroxymethyltransferase | L-serine + a tetrahydrofolate <=> a 5,10-methylenetetrahydrofolate + glycine + H2O | cytosol | - | EC042_2755 | -
thymidylate synthase | a 5,10-methylenetetrahydrofolate + dUMP => dTMP + a 7,8-dihydrofolate | cytosol | - | EC042_3024 | -
dihydrofolate reductase | a 7,8-dihydrofolate + NADPH + H+ => a tetrahydrofolate + NADP+ | cytosol | - | EC042_0050 | -

Subsystem: N10-formyl-tetrahydrofolate biosynthesis